PC (cumbof/muODE): L-tyrosine degradation IV (to 4-methylphenol)
Organism: an organism or community that the file does not name
12 reactions and 1 gene.

1. methionine aminotransferase, EC 2.6.1.1, 2.6.1.57, 2.6.1.5, 2.6.1.27
   L-Tyrosine + 4-methylthio 2-oxobutyrate ⇌ L-Methionine + p-hydroxyphenylpyruvate  (cytosol)
   Genes: CP102288_1_16

2. 2-keto-4-methylthiobutyrate transamination, EC 2.6.1.1, 2.6.1.57, 2.6.1.27
   L-Glutamate + 4-methylthio 2-oxobutyrate ⇌ 2-Oxoglutarate + L-Methionine  (cytosol)
   Genes: CP102288_1_16

3. L-Aspartate:2-oxoglutarate aminotransferase, EC 2.6.1.1, 2.6.1.57, 2.6.1.27
   2-Oxoglutarate + L-Aspartate ⇌ L-Glutamate + Oxaloacetate  (cytosol)
   Genes: CP102288_1_16

4. L-Tryptophan:2-oxoglutarate aminotransferase, EC 2.6.1.1, 2.6.1.57, 2.6.1.27
   2-Oxoglutarate + L-Tryptophan ⇌ L-Glutamate + Indolepyruvate  (cytosol)
   Genes: CP102288_1_16

5. L-Phenylalanine:2-oxoglutarate aminotransferase, EC 2.6.1.1, 2.6.1.57, 2.6.1.27
   2-Oxoglutarate + L-Phenylalanine ⇌ L-Glutamate + Phenylpyruvate  (cytosol)
   Genes: CP102288_1_16

6. L-Tyrosine:2-oxoglutarate aminotransferase, EC 2.6.1.1, 2.6.1.57, 2.6.1.27
   2-Oxoglutarate + L-Tyrosine ⇌ L-Glutamate + p-hydroxyphenylpyruvate  (cytosol)
   Genes: CP102288_1_16

7. L-Cysteine:2-oxoglutarate aminotransferase, EC 2.6.1.1, 2.6.1.57, 2.6.1.27
   2-Oxoglutarate + L-Cysteine ⇌ L-Glutamate + Mercaptopyruvate  (cytosol)
   Genes: CP102288_1_16

8. L-Cysteate:2-oxoglutarate aminotransferase, EC 2.6.1.1, 2.6.1.57, 2.6.1.27
   2-Oxoglutarate + L-Cysteate ⇌ L-Glutamate + 3-Sulfopyruvate  (cytosol)
   Genes: CP102288_1_16

9. 3-Sulfino-L-alanine:2-oxoglutarate aminotransferase, EC 2.6.1.1, 2.6.1.57, 2.6.1.27
   2-Oxoglutarate + 3-Sulfinoalanine ⇌ L-Glutamate + 3-Sulfinopyruvate  (cytosol)
   Genes: CP102288_1_16

10. 5-Hydroxy-L-tryptophan:2-oxoglutarate aminotransferase, EC 2.6.1.1, 2.6.1.57, 2.6.1.27
   2-Oxoglutarate + 5-Hydroxy-L-tryptophan ⇌ L-Glutamate + 5-Hydroxyindolepyruvate  (cytosol)
   Genes: CP102288_1_16

11. L-erythro-4-Hydroxyglutamate:2-oxoglutarate aminotransferase, EC 2.6.1.1, 2.6.1.57, 2.6.1.27
   2-Oxoglutarate + (2S,4R)-2-amino-4-hydroxypentanedioate ⇌ L-Glutamate + (2R)-2-hydroxy-4-oxopentanedioate  (cytosol)
   Genes: CP102288_1_16

12. L-arogenate:2-oxoglutarate aminotransferase, EC 2.6.1.1, 2.6.1.57, 2.6.1.27
   Oxaloacetate + Pretyrosine ⇌ L-Aspartate + Prephenate  (cytosol)
   Genes: CP102288_1_16